One subsystem of AA3 (Toepfer-Lab/C7-maize-syncom), a genome-scale metabolic model of an organism or community that the file does not name: 41 reactions and 9 genes.
The model file names no subsystems; reactions are grouped by the subsystem or pathway that their identifiers have in BiGG, VMH, KEGG or MetaCyc, so a group may be only a fragment of its pathway.

reaction | equation | compartment | EC | gene rule | PMID
Acyl-CoA dehydrogenase (butanoyl-CoA) | Butanoyl-CoA + FAD => Crotonoyl-CoA + FADH2 | cytosol | 1.3.3.6, 1.3.8.1, 1.3.8.7, 1.3.99.-, 1.3.99.3 | WP_079236336.1 | -
3-hydroxyacyl-CoA dehydratase (3-hydroxybutanoyl-CoA) | (S)-3-Hydroxybutanoyl-CoA <=> Crotonoyl-CoA + H2O | cytosol | 4.2.1.150, 4.2.1.17, 4.2.1.55 | WP_079235882.1 or WP_079237080.1 or WP_079239046.1 | -
Acyl-CoA dehydrogenase (hexanoyl-CoA) | FAD + Hexanoyl-CoA (n-C6:0CoA) <=> FADH2 + Trans-Hex-2-enoyl-CoA | cytosol | 1.3.99.3 | WP_079236336.1 | -
3-hydroxyacyl-CoA dehydratase (3-hydroxyhexanoyl-CoA) | (S)-3-Hydroxyhexanoyl-CoA <=> H2O + Trans-Hex-2-enoyl-CoA | cytosol | 4.2.1.17, 4.2.1.74 | WP_079235882.1 or WP_079237080.1 or WP_079239046.1 | -
Acyl-CoA dehydrogenase (octanoyl-CoA) | FAD + Octanoyl-CoA (n-C8:0CoA) <=> FADH2 + Trans-Oct-2-enoyl-CoA | cytosol | 1.3.3.6, 1.3.8.7, 1.3.8.8, 1.3.99.-, 1.3.99.3 | WP_079236336.1 | -
3-hydroxyacyl-CoA dehydratase (3-hydroxyoctanoyl-CoA) | (S)-3-Hydroxyoctanoyl-CoA <=> H2O + Trans-Oct-2-enoyl-CoA | cytosol | 4.2.1.17, 4.2.1.74 | WP_079235882.1 or WP_079237080.1 or WP_079239046.1 | -
Acyl-CoA dehydrogenase (decanoyl-CoA) | Decanoyl-CoA (n-C10:0CoA) + FAD <=> Trans-Dec-2-enoyl-CoA + FADH2 | cytosol | 1.3.99.3 | WP_079236336.1 | -
3-hydroxyacyl-CoA dehydratase (3-hydroxydecanoyl-CoA) | (S)-3-Hydroxydecanoyl-CoA <=> Trans-Dec-2-enoyl-CoA + H2O | cytosol | 4.2.1.17, 4.2.1.74 | WP_079235882.1 or WP_079237080.1 or WP_079239046.1 | -
Acyl-CoA dehydrogenase (dodecanoyl-CoA) | Dodecanoyl-CoA (n-C12:0CoA) + FAD <=> FADH2 + Trans-Dodec-2-enoyl-CoA | cytosol | 1.3.3.6, 1.3.8.7, 1.3.8.8, 1.3.99.-, 1.3.99.3 | WP_079236336.1 | -
3-hydroxyacyl-CoA dehydratase (3-hydroxydodecanoyl-CoA) | (S)-3-Hydroxydodecanoyl-CoA <=> H2O + Trans-Dodec-2-enoyl-CoA | cytosol | 4.2.1.17, 4.2.1.74 | WP_079235882.1 or WP_079237080.1 or WP_079239046.1 | -
Acyl-CoA dehydrogenase (tetradecanoyl-CoA) | FAD + Tetradecanoyl-CoA (n-C14:0CoA) <=> FADH2 + Trans-Tetradec-2-enoyl-CoA | cytosol | 1.3.3.6, 1.3.8.7, 1.3.8.8, 1.3.8.9, 1.3.99.-, 1.3.99.3 | WP_079236336.1 | -
3-cis-2-trans-enoyl-CoA isomerase | Tetradecenoyl-CoA (n-C14:1CoA) <=> Trans-Tetradec-2-enoyl-CoA | cytosol | 5.3.3.8 | WP_079235882.1 or WP_079237080.1 or WP_079239046.1 | -
3-hydroxyacyl-CoA dehydratase (3-hydroxytetradecanoyl-CoA) | (S)-3-Hydroxytetradecanoyl-CoA <=> H2O + Trans-Tetradec-2-enoyl-CoA | cytosol | 4.2.1.17, 4.2.1.74 | WP_079235882.1 or WP_079237080.1 or WP_079239046.1 | -
Acyl-CoA dehydrogenase (octadecanoyl-CoA) | FAD + Stearoyl-CoA (n-C18:0CoA) <=> FADH2 + Trans-Octadec-2-enoyl-CoA | cytosol | - | WP_079236336.1 | -
3-cis-2-trans-enoyl-CoA isomerase | Octadecenoyl-CoA (n-C18:1CoA) <=> Trans-Octadec-2-enoyl-CoA | cytosol | 5.3.3.8 | WP_079235882.1 or WP_079237080.1 or WP_079239046.1 | -
3-hydroxyacyl-CoA dehydratase (3-hydroxyoctadecanoyl-CoA) | (S)-3-Hydroxyoctadecanoyl-CoA <=> H2O + Trans-Octadec-2-enoyl-CoA | cytosol | 4.2.1.134, 4.2.1.17 | WP_079235882.1 or WP_079237080.1 or WP_079239046.1 | -
3-cis-2-trans-enoyl-CoA isomerase | Hexadecenoyl-CoA (n-C16:1CoA) <=> Trans-Hexadec-2-enoyl-CoA | cytosol | 5.3.3.8 | WP_079235882.1 or WP_079237080.1 or WP_079239046.1 | -
Acyl-CoA dehydrogenase (hexadecanoyl-CoA) | FAD + Palmitoyl-CoA (n-C16:0CoA) <=> FADH2 + Trans-Hexadec-2-enoyl-CoA | cytosol | 1.3.3.6, 1.3.8.7, 1.3.8.8, 1.3.8.9, 1.3.99.-, 1.3.99.3 | WP_079236336.1 | -
3-hydroxyacyl-CoA dehydratase (3-hydroxyhexadecanoyl-CoA) | (S)-3-Hydroxyhexadecanoyl-CoA <=> H2O + Trans-Hexadec-2-enoyl-CoA | cytosol | 4.2.1.17, 4.2.1.74 | WP_079235882.1 or WP_079237080.1 or WP_079239046.1 | -
Acetyl-CoA C-acetyltransferase | 2 Acetyl-CoA <=> Acetoacetyl-CoA + CoA | cytosol | 2.3.1.9 | WP_079235883.1 or WP_079237087.1 | -
3-hydroxyacyl-CoA dehydrogenase (acetoacetyl-CoA) | Acetoacetyl-CoA + H+ + NADH <=> (S)-3-Hydroxybutanoyl-CoA + NAD+ | cytosol | 1.1.1.35 | WP_079235882.1 or WP_079237649.1 | -
3-hydroxyacyl-CoA dehydrogenase (acetoacetyl-CoA) | (S)-3-Hydroxybutanoyl-CoA + NAD+ => Acetoacetyl-CoA + H+ + NADH | cytosol | 1.1.1.35 | WP_079235882.1 or WP_079237081.1 | -
Acetyl-CoA C-acyltransferase (butanoyl-CoA) (r) | Acetyl-CoA + Butanoyl-CoA <=> 3-Oxohexanoyl-CoA + CoA | cytosol | 2.3.1.16, 2.3.1.9 | WP_079235883.1 | -
3-hydroxyacyl-CoA dehydrogenase (3-oxohexanoyl-CoA) | 3-Oxohexanoyl-CoA + H+ + NADH <=> (S)-3-Hydroxyhexanoyl-CoA + NAD+ | cytosol | 1.1.1.211, 1.1.1.35 | WP_079235882.1 or WP_079237649.1 | -
Acetyl-CoA C-acyltransferase (hexanoyl-CoA) (r) | Acetyl-CoA + Hexanoyl-CoA (n-C6:0CoA) <=> 3-Oxooctanoyl-CoA + CoA | cytosol | 2.3.1.9 | WP_079235883.1 | -
3-hydroxyacyl-CoA dehydrogenase (3-oxooctanoyl-CoA) | 3-Oxooctanoyl-CoA + H+ + NADH <=> (S)-3-Hydroxyoctanoyl-CoA + NAD+ | cytosol | 1.1.1.211, 1.1.1.35 | WP_079235882.1 or WP_079237649.1 | -
Acetyl-CoA C-acyltransferase (octanoyl-CoA) (r) | Acetyl-CoA + Octanoyl-CoA (n-C8:0CoA) <=> 3-Oxodecanoyl-CoA + CoA | cytosol | 2.3.1.16, 2.3.1.9 | WP_079235883.1 | -
3-hydroxyacyl-CoA dehydrogenase (3-oxodecanoyl-CoA) | 3-Oxodecanoyl-CoA + H+ + NADH <=> (S)-3-Hydroxydecanoyl-CoA + NAD+ | cytosol | 1.1.1.211, 1.1.1.35 | WP_079235882.1 or WP_079237649.1 | -
Acetyl-CoA C-acyltransferase (decanoyl-CoA) (r) | Acetyl-CoA + Decanoyl-CoA (n-C10:0CoA) <=> 3-Oxododecanoyl-CoA + CoA | cytosol | 2.3.1.9 | WP_079235883.1 | -
3-hydroxyacyl-CoA dehydrogenase (3-oxododecanoyl-CoA) | 3-Oxododecanoyl-CoA + H+ + NADH <=> (S)-3-Hydroxydodecanoyl-CoA + NAD+ | cytosol | 1.1.1.211, 1.1.1.35 | WP_079235882.1 or WP_079237649.1 | -
Acetyl-CoA C-acyltransferase (dodecanoyl-CoA) (r) | Acetyl-CoA + Dodecanoyl-CoA (n-C12:0CoA) <=> 3-Oxotetradecanoyl-CoA + CoA | cytosol | 2.3.1.16, 2.3.1.9 | WP_079235883.1 | -
3-hydroxyacyl-CoA dehydrogenase (3-oxotetradecanoyl-CoA) | 3-Oxotetradecanoyl-CoA + H+ + NADH <=> (S)-3-Hydroxytetradecanoyl-CoA + NAD+ | cytosol | 1.1.1.211, 1.1.1.35 | WP_079235882.1 or WP_079237649.1 | -
Acetyl-CoA C-acyltransferase (tetradecanoyl-CoA) (r) | Acetyl-CoA + Tetradecanoyl-CoA (n-C14:0CoA) <=> 3-Oxohexadecanoyl-CoA + CoA | cytosol | 2.3.1.155, 2.3.1.16, 2.3.1.9 | WP_079235883.1 | -
3-hydroxyacyl-CoA dehydrogenase (3-oxohexadecanoyl-CoA) | 3-Oxohexadecanoyl-CoA + H+ + NADH <=> (S)-3-Hydroxyhexadecanoyl-CoA + NAD+ | cytosol | 1.1.1.211, 1.1.1.35 | WP_079235882.1 or WP_079237649.1 | -
Acetyl-CoA acyltransferase (hexadecanoyl-CoA), (r) | 3-Oxooctadecanoyl-CoA + CoA <=> Acetyl-CoA + Palmitoyl-CoA (n-C16:0CoA) | cytosol | - | WP_079235883.1 | -
Acetyl-CoA carboxylase | Acetyl-CoA + ATP + Bicarbonate => ADP + H+ + Malonyl CoA + Phosphate | cytosol | 6.4.1.2 | WP_079236479.1 | -
Acetyl-CoA C-acyltransferase (3-oxovaleryl-CoA) | Acetyl-CoA + Propanoyl-CoA <=> 3-Ocopentanoyl-CoA + CoA | cytosol | - | - | -
3-hydroxyacyl-CoA dehydrogenase (3-hydroxyacyl-CoA dehydrogenase (3-oxovaleryl-CoA)) | 3-Ocopentanoyl-CoA + H+ + NADH <=> 3-Hydroxypentoyl-CoA + NAD+ | cytosol | - | WP_079235882.1 or WP_079237649.1 | -
3-hydroxyacyl-CoA dehydratase (3-hydroxypentanoyl-CoA) | 3-Hydroxypentoyl-CoA <=> H2O + Pent-2-enoyl-CoA | cytosol | - | WP_079235882.1 or WP_079237080.1 or WP_079239046.1 | -
3-hydroxyacyl-CoA dehydrogenase (3-oxooctadecanoyl-CoA), peroxisomal | 3-Oxooctadecanoyl-CoA + H+ + NADH <=> (S)-3-Hydroxyoctadecanoyl-CoA + NAD+ | cytosol | 1.1.1.35 | WP_079235882.1 or WP_079237649.1 | -
3-hydroxyacyl-CoA dehydrogenase (3-oxooctadecanoyl-CoA) | (S)-3-Hydroxyoctadecanoyl-CoA + NAD+ => 3-Oxooctadecanoyl-CoA + H+ + NADH | cytosol | 1.1.1.35 | WP_079235882.1 or WP_079237080.1 | -

Subsystem: Membrane Lipid Metabolism